Geraniol degradation in Lactiplantibacillus plantarum
Subsystem of Lactobacillus plantarum strain P42 (Tjmoutinho/Lactobacillus), a genome-scale metabolic model of Lactiplantibacillus plantarum. It holds 3 reactions and 1 gene.
The model file names no subsystems; reactions are grouped by the subsystem or pathway that their identifiers have in BiGG, VMH, KEGG or MetaCyc, so a group may be only a fragment of its pathway.

1. rxn07875, EC 1.2.1.-, 1.2.1.86
   H2O + NAD + Geranial <=> NADH + 2 H+ + Geranic acid  (cytosol)
   Genes: 1590_._329_._peg_._2910

2. rxn07876, EC 1.2.1.-
   H2O + NAD + (R)-(+)-Citronellal <=> NADH + 2 H+ + Citronellate  (cytosol)
   Genes: 1590_._329_._peg_._2910

3. rxn07885, EC 1.2.1.-
   H2O + NAD + (S)-(-)-Citronellal <=> NADH + 2 H+ + Citronellate  (cytosol)
   Genes: 1590_._329_._peg_._2910